Tyrosine Biosynthesis (PW327639)

Organism: [Clostridium] citroniae WAL-17108
Category: Metabolic
Propagated by homology from PW000806

Summary:
Tyrosine is one of the amino acid used in protein synthesis. The tyrosine biosynthesis pathways is connected with the chorismate biosynthesis pathway. Chorismate biosynthesis produce the chorismate, which can further be converted to prephenate by T-protein. Combined with cofactor, NAD, prephenate has been further converted to 4-Hydroxyphenylpyruvic acid by T-protein with generated NADH and carbon dioxide. Tyrosine aminotransferase catalyzes 4-Hydroxyphenylpyruvic acid to tyrosine, and also converts glutamic acid to oxoglutaric acid. Tyrosine will be further catalyzed into various molecules such as 2-iminoacetate, p-Cresol, 5'Deoxyadenosine and L-Methionine; or it will be exported from cell via the lysine exporter.